Path2Models BMID000000142462: Butanoate metabolism
Organism: Methanomethylovorans hollandica (strain DSM 15978 / NBRC 107637 / DMS1)
8 reactions and 13 genes.
The model assigns no subsystems; reactions are grouped by the KEGG pathway of their KEGG reaction, so a group may be only a fragment of its pathway. Arrows are two-way because the pipeline did not curate directions.

1. acetyl-CoA:acetoacetyl-CoA C-acetyltransferase (thioester-hydrolysing, carboxymethyl-forming), EC 2.3.3.10, 4.1.3.5
   H(+) + CoA + (3S)-3-hydroxy-3-methylglutaryl-CoA(5-) <=> acetoacetyl-CoA(4-) + H2O + acetyl-CoA(4-)  (intracellular)
   Genes: METHO_RS11405 [Metho_2375]

2. Acetyl-CoA:acetyl-CoA C-acetyltransferase, EC 2.3.1.16, 2.3.1.9
   CoA + acetoacetyl-CoA(4-) <=> 2 acetyl-CoA(4-)  (intracellular)
   Genes: METHO_RS11400 [Metho_2374]

3. pyruvate:ferredoxin 2-oxidoreductase (CoA-acetylating), EC 1.2.7.-, 1.2.7.1
   H(+) + CO(2) + reduced ferredoxin + acetyl-CoA(4-) <=> CoA + oxidized ferredoxin + pyruvate  (intracellular)
   Genes: METHO_RS11700 [Metho_2438] or porD [Metho_2439] or porA [Metho_2440] or porB [Metho_2441] or METHO_RS11505 [Metho_2396]

4. pyruvate:pyruvate acetaldehydetransferase (decarboxylating), EC 2.2.1.6, 4.1.3.18
   H(+) + 2 pyruvate <=> CO(2) + 2-acetyllactate  (intracellular)
   Genes: ilvN [Metho_1790] or METHO_RS08590 [Metho_1791] or METHO_RS11305 [Metho_2355]

5. 2-Acetolactate carboxy-lyase, EC 4.1.1.5
   H(+) + 2-acetyllactate <=> CO(2) + (R)-acetoin  (intracellular)
   Genes: budA [Metho_1302]

6. Acetyl-CoA:formate C-acetyltransferase, EC 1.97.1.4, 2.3.1.54
   CoA + pyruvate <=> acetyl-CoA(4-) + formate  (intracellular)
   Genes: METHO_RS11505 [Metho_2396] or METHO_RS11700 [Metho_2438] or porD [Metho_2439] or porA [Metho_2440] or porB [Metho_2441]

7. Succinate-semialdehyde:NAD+ oxidoreductase, EC 1.2.1.16, 1.2.1.24
   2 H(+) + NADH(2-) + succinate(2-) <=> 4-oxobutanoate + H2O + NAD(+)  (intracellular)
   Genes: METHO_RS11310 [Metho_2356] or METHO_RS11315 [Metho_2357]

8. Succinate-semialdehyde:NADP+ oxidoreductase, EC 1.2.1.16, 1.2.1.79
   2 H(+) + succinate(2-) + NADPH <=> 4-oxobutanoate + H2O + NADP(+)  (intracellular)
   Genes: METHO_RS11310 [Metho_2356] or METHO_RS11315 [Metho_2357]

Genes: METHO_RS11700, porD, porA, porB, METHO_RS11505, METHO_RS11400, METHO_RS11405, METHO_RS11310, METHO_RS11315, ilvN, METHO_RS08590, METHO_RS11305, budA